Drug metabolism - other enzymes in Prevotella intermedia
Subsystem of 28131.19 (emmamglass/ProbioticsAndWomensHealth), a genome-scale metabolic model of Prevotella intermedia. It holds 9 reactions and 9 genes.
The model file names no subsystems; reactions are grouped by the subsystem or pathway that their identifiers have in BiGG, VMH, KEGG or MetaCyc, so a group may be only a fragment of its pathway.
The model names genes by KEGG entries, such as pit:PIN17_A1470. These are probably homologs, not this organism's own genes.

- Ribose 1-phosphate + 5-FU => 5-Fluorouridine + Phosphate in the cytosol. 5-fluorouridine:phosphate alpha-D-ribosyltransferase (EC 2.4.2.3), encoded by pit:PIN17_A1470.
- ATP + 5-Fluorouridine <=> 5-Fluorouridine monophosphate + ADP + H+ in the cytosol. ATP:5-fluorouridine 5'-phosphotransferase (EC 2.7.1.48), encoded by pit:PIN17_A0639 or pit:PIN17_A1417.
- 5'-Deoxy-5-fluorocytidine + H2O + H+ <=> Doxifluridine + NH3 in the cytosol. 5'-deoxy-5-fluorocytidine aminohydrolase (EC 3.5.4.5), encoded by dau:Daud_2046 or pit:PIN17_A0347.
- 6-Methylmercaptopurine + PRPP <=> 6-Methylthioinosine-5'-monophosphate + PPi + H+ in the cytosol. 6-Methylthiopurine 5'-Monophosphate Ribonucleotide:Diphosphate Phospho-D-Ribosyltransferase (EC 2.4.2.8), encoded by pmz:HMPREF0659_A5381.
- Mercaptopurine + PRPP <=> 6-Thioinosine 5'-monophosphate + PPi + H+ in the cytosol. 6-Thioinosine 5'-Monophosphate:Diphosphate Phospho-D-Ribosyltransferase (EC 2.4.2.8), encoded by pmz:HMPREF0659_A5381.
- 6-Thioinosine 5'-monophosphate + H2O + NAD <=> 6-Thioxanthine 5'-monophosphate + NADH + H+ in the cytosol. 6-thioinosine 5'-monophosphate:NAD+ oxidoreductase (EC 1.1.1.205), encoded by pit:PIN17_A0095.
- H2O + ATP + L-Glutamine + 6-Thioxanthine 5'-monophosphate <=> 6-Thioguanosine monophosphate + PPi + AMP + L-Glutamate + 3 H+ in the cytosol. 6-Thioxanthine 5'-Monophosphate:L-Glutamine Amido-Ligase (Amp-Forming) (EC 6.3.5.2), encoded by pit:PIN17_A1297.
- Thioguanine + PRPP <=> 6-Thioguanosine monophosphate + PPi + H+ in the cytosol. 6-Thioguanosine Monophosphate:Diphosphate Phospho-D-Ribosyltransferase (EC 2.4.2.8), encoded by pmz:HMPREF0659_A5381.
- Floxuridine + ATP <=> 5-Fluorodeoxyuridine monophosphate + ADP + H+ in the cytosol. ATP:5-fluorodeoxyuridine 5'-phosphotransferase (EC 2.7.1.21), encoded by pit:PIN17_A1240.